One subsystem of agita_genomic (mishakula-group/Dechloromonas_agitata_GSM), a genome-scale metabolic model of an organism or community that the file does not name: 9 reactions and 2 genes.

1. thymidine:phosphate deoxy-alpha-D-ribosyltransferase, EC 2.4.2.2, 2.4.2.4
   Phosphate-c0 + Thymidine-c0 ⇌ Thymine-c0 + deoxyribose-1-phosphate-c0  (cytosol)
   Genes: NZ_KI912532_1_2083391_2083699

2. Deoxyguanosine:orthophosphate ribosyltransferase, EC 2.4.2.1
   Phosphate-c0 + Deoxyguanosine-c0 ⇌ Guanine-c0 + deoxyribose-1-phosphate-c0  (cytosol)
   Genes: NZ_KI912532_1_2083391_2083699 or NZ_KI912532_1_2317037_2317753

3. deoxyuridine:orthophosphate 2-deoxy-D-ribosyltransferase, EC 2.4.2.1
   Phosphate-c0 + Deoxyuridine-c0 ⇌ Uracil-c0 + deoxyribose-1-phosphate-c0  (cytosol)
   Genes: NZ_KI912532_1_2083391_2083699 or NZ_KI912532_1_2317037_2317753

4. Deoxyinosine:orthophosphate ribosyltransferase, EC 2.4.2.1
   Phosphate-c0 + Deoxyinosine-c0 ⇌ HYXN-c0 + deoxyribose-1-phosphate-c0  (cytosol)
   Genes: NZ_KI912532_1_2083391_2083699 or NZ_KI912532_1_2317037_2317753

5. 5-fluorodeoxyuridine:phosphate deoxy-alpha-D-ribosyltransferase, EC 2.4.2.2, 2.4.2.4
   deoxyribose-1-phosphate-c0 + 5-FU-c0 ⇌ Phosphate-c0 + Floxuridine  (cytosol)
   Genes: NZ_KI912532_1_2083391_2083699

6. Uridine:phosphate alpha-D-ribosyltransferase, EC 2.4.2.2, 2.4.2.3
   Phosphate-c0 + Uridine-c0 ⇌ Ribose 1-phosphate-c0 + Uracil-c0  (cytosol)
   Genes: NZ_KI912532_1_2083391_2083699

7. Cytidine:orthophosphate alpha-D-ribosyltransferase, EC 2.4.2.2, 2.4.2.3
   Phosphate-c0 + Cytidine-c0 ⇌ Ribose 1-phosphate-c0 + Cytosine-c0  (cytosol)
   Genes: NZ_KI912532_1_2083391_2083699

8. 5-fluorouridine:phosphate alpha-D-ribosyltransferase, EC 2.4.2.2, 2.4.2.3
   Ribose 1-phosphate-c0 + 5-FU-c0 ⇌ Phosphate-c0 + 5-Fluorouridine  (cytosol)
   Genes: NZ_KI912532_1_2083391_2083699

9. 5'-deoxy-5-fluorouridine:phosphate deoxy-alpha-D-ribosyltransferase, EC 2.4.2.2, 2.4.2.4
   Phosphate-c0 + Doxifluridine ⇌ 5-FU-c0 + 5-Deoxyribose-1-phosphate  (cytosol)
   Genes: NZ_KI912532_1_2083391_2083699

Subsystem: pyrimidine deoxyribonucleosides degradation